UTP and CTP de novo biosynthesis in an organism that the file does not name
Subsystem of halo_metacycmodel_50 (Halo-GEM), a genome-scale metabolic model of an organism that the file does not name. It holds 3 reactions and 4 genes.

1. UMP kinase, EC 2.7.4.22, 2.7.4.14
   ATP + UMP -> ADP + UDP  (system)
   Genes: g2461

2. UDP kinase, EC 2.7.4.6
   ATP + UDP -> ADP + UTP  (system)
   Genes: g1134 or g2611

3. CTP synthetase;CTP synthase, EC 6.3.4.2
   ATP + L-glutamine + UTP + H2O -> ADP + CTP + L-glutamate + 2 H+ + phosphate  (system)
   Genes: g2688

Genes: g2688, g2461, g1134, g2611